Fatty Acid Metabolism in an organism or community that the file does not name
Subsystem of SRR9205536.asm1 (Gibbons-Lab/2021_microbiome_course_data), a genome-scale metabolic model of an organism or community that the file does not name. It holds 16 reactions and 6 genes.
The model file names no subsystems; reactions are grouped by the subsystem or pathway that their identifiers have in BiGG, VMH, KEGG or MetaCyc, so a group may be only a fragment of its pathway.

reaction | equation | compartment | EC | gene rule | PMID
FACOAL141: Fatty acid  CoA ligase  tetradecenoate | ATP + CoA + Tetradecenoate (n-C14:1) => AMP + Diphosphate + Tetradecenoyl-CoA (n-C14:1CoA) | cytosol | 6.2.1.3 | k141_53_180 or k141_66_59 or k141_68_121 | -
FACOAL60i: Fatty acid  CoA ligase  hexanoate | ATP + CoA + Hexanoate (n-C6:0) => AMP + Hexanoyl-CoA (n-C6:0CoA) + Diphosphate | cytosol | - | k141_53_180 | -
MCD: Malonyl-CoA Decarboxylase cytoplasmic | H+ + Malonyl CoA => Acetyl-CoA + CO2 | cytosol | 4.1.1.9 | k141_13_67 | -
FAS80_L: Fatty acid synthase  n C80   lumped reaction | Acetyl-CoA + 8 H+ + 3 Malonyl CoA + 6 NADPH => 3 CO2 + 4 CoA + 2 H2O + 6 NADP+ + Octanoate (n-C8:0) | cytosol | 2.3.1.85 | k141_31_57 | -
FAS100: Fatty acid synthase  n C100 | 3 H+ + Malonyl CoA + 2 NADPH + Octanoate (n-C8:0) => CO2 + CoA + Decanoate (n-C10:0) + H2O + 2 NADP+ | cytosol | 2.3.1.85 | k141_31_57 | -
FAS120: Fatty acid synthase  n C120 | Decanoate (n-C10:0) + 3 H+ + Malonyl CoA + 2 NADPH => CO2 + CoA + Dodecanoate (n-C12:0) + H2O + 2 NADP+ | cytosol | 2.3.1.85 | k141_31_57 | -
FAS140: Fatty acid synthase  n C140 | Dodecanoate (n-C12:0) + 3 H+ + Malonyl CoA + 2 NADPH => CO2 + CoA + H2O + 2 NADP+ + Tetradecanoate (n-C14:0) | cytosol | 2.3.1.85 | k141_31_57 or k141_50_33 | -
FAS160: Fatty acid synthase  n C160 | 3 H+ + Malonyl CoA + 2 NADPH + Tetradecanoate (n-C14:0) => CO2 + CoA + H2O + Hexadecanoate (n-C16:0) + 2 NADP+ | cytosol | 2.3.1.85 | k141_31_57 | -
FAS180: Fatty acid synthase  n C180 | 3 H+ + Hexadecanoate (n-C16:0) + Malonyl CoA + 2 NADPH => CO2 + CoA + H2O + 2 NADP+ + Octadecanoate (n-C18:0) | cytosol | 2.3.1.85 | k141_31_57 | -
FAO3: Fatty acid oxidation (octadecanoate) | ATP + 9 CoA + 8 FAD + 8 H2O + 8 NAD+ + Octadecanoate (n-C18:0) => 9 Acetyl-CoA + AMP + 8 FADH2 + 8 H+ + 8 NADH + Diphosphate | cytosol | - | - | -
FAS181: Fatty acid synthase  n C181 | 4 H+ + Hexadecanoate (n-C16:0) + Malonyl CoA + 3 NADPH + O2 => CO2 + CoA + 3 H2O + 3 NADP+ + Octadecenoate (n-C18:1) | cytosol | - | k141_31_57 | -
FAS161: Fatty acid synthase  n C161 | 4 H+ + Malonyl CoA + 3 NADPH + O2 + Tetradecanoate (n-C14:0) => CO2 + CoA + 3 H2O + Hexadecenoate (n-C16:1) + 3 NADP+ | cytosol | - | k141_31_57 | -
FAO11 | ATP + 8 CoA + 6 FAD + 7 H2O + Hexadecenoate (n-C16:1) + 7 NAD+ => 8 Acetyl-CoA + AMP + 6 FADH2 + 7 H+ + 7 NADH + Diphosphate | cytosol | - | - | -
HMR_0188: Long-Chain-Fatty-Acid Coenzyme A Ligase | ATP + CoA + Dodecanoate (n-C12:0) => AMP + Dodecanoyl-CoA (n-C12:0CoA) + Diphosphate | cytosol | - | k141_53_180 or k141_66_59 or k141_68_121 | -
FACOAE50: Fatty acid CoA thioesterase  pentanoate | H2O + Pentanoyl-CoA => CoA + H+ + Pentanoate | cytosol | - | - | -
FACOAL50i: Fatty acid  CoA ligase  pentanoate | ATP + CoA + Pentanoate => AMP + Diphosphate + Pentanoyl-CoA | cytosol | - | k141_53_180 | -